Thiamine metabolism in Vibrio parahaemolyticus 10329
Subsystem of AGORA2 Vibrio parahaemolyticus 10329, a genome-scale metabolic model of Vibrio parahaemolyticus 10329, version 2.01. It holds 9 reactions and 11 genes.

1. 4-amino-5-hydroxymethyl-2-methylpyrimidine synthetase
   5-amino-1-(5-phospho-D-ribosyl)imidazole + Water -> 4-Amino-5-hydroxymethyl-2-methylpyrimidine + glycolaldehyde + 0.5 O2 + hydrogenphosphate  (cytosol)
   Genes: LG43_RS13430

2. hydroxymethylpyrimidine kinase (ATP), EC 2.7.1.49
   4-Amino-5-hydroxymethyl-2-methylpyrimidine + ATP -> 4-Amino-2-methyl-5-phosphomethylpyrimidine + ADP + proton  (cytosol)
   Genes: LG43_RS14895

3. phosphomethylpyrimidine kinase, EC 2.7.4.7
   4-Amino-2-methyl-5-phosphomethylpyrimidine + ATP -> 2-Methyl-4-amino-5-hydroxymethylpyrimidine diphosphate + ADP  (cytosol)
   Genes: LG43_RS14895

4. thiamine-phosphate diphosphorylase, EC 2.5.1.3
   2-Methyl-4-amino-5-hydroxymethylpyrimidine diphosphate + 4-Methyl-5-(2-phosphoethyl)-thiazole + proton -> Diphosphate + Thiamin monophosphate  (cytosol)
   Genes: LG43_RS14865 or LG43_RS13435

5. thiamine-phosphate kinase, EC 2.7.4.16
   ATP + Thiamin monophosphate -> ADP + Thiamine diphosphate  (cytosol)
   Genes: LG43_RS08680

6. 4-amino-2-methyl-5-phosphomethylpyrimidine synthetase
   5-amino-1-(5-phospho-D-ribosyl)imidazole + Water + Nicotinamide adenine dinucleotide -> 4-Amino-2-methyl-5-phosphomethylpyrimidine + 2 Formate + 3 proton + Nicotinamide adenine dinucleotide - reduced  (cytosol)

7. hydroxyethylthiazole kinase, EC 2.7.1.50
   4-Methyl-5-(2-hydroxyethyl)-thiazole + ATP -> 4-Methyl-5-(2-phosphoethyl)-thiazole + ADP + proton  (cytosol)
   Genes: LG43_RS14870

8. thiazole phosphate synthesis
   ATP + L-cysteine + 1-deoxy-D-xylulose 5-phosphate + L-tyrosine -> 4-Hydroxy-benzyl alcohol + 4-Methyl-5-(2-phosphoethyl)-thiazole + L-alanine + AMP + Carbon dioxide + Water + proton + Diphosphate  (cytosol)
   Genes: LG43_RS21240 and LG43_RS13445 and LG43_RS13450 and unknown genes and LG43_RS13440

9. thiamine kinase, EC 2.7.1.89
   ATP + Thiamin -> ADP + proton + Thiamin monophosphate  (cytosol)
   Genes: LG43_RS07235

Genes: LG43_RS13430, LG43_RS14870, LG43_RS14895, LG43_RS21240, LG43_RS13445, LG43_RS13450, LG43_RS13440, LG43_RS07235, LG43_RS08680, LG43_RS14865, LG43_RS13435